Lipoic acid metabolism in Homo sapiens
Subsystem of ecModel_batch (SysBioChalmers/EnzymeConstrained_humanModels), a genome-scale metabolic model of Homo sapiens. It holds 8 reactions and 3 genes.

1. (No1)
   ATP [cytosol] + lipoic acid [cytosol] + 1.4172e-07 prot_Q9Y234 [extracellular] => lipoyl-AMP [cytosol] + PPi [cytosol]
   Genes: LIPT1

2. (No1)
   apoA1 [cytosol] + lipoyl-AMP [cytosol] + 1.4172e-07 prot_Q9Y234 [extracellular] => N6-(lipoyl)lysine [cytosol] + AMP [cytosol]
   Genes: LIPT1

3. (arm)
   2 H+ + octanoyl-[ACP] + 2 PAPS + 2 SAM => pmet_HMR_6400  (cytosol)
   Genes: LIAS or LIPT2

4. (No1)
   pmet_HMR_6400 [cytosol] + 1.213e-06 prot_O43766 [extracellular] => 2 5-deoxyadenosine [cytosol] + lipoyl-[ACP] [cytosol] + 2 methionine [cytosol] + 2 PAP [cytosol]
   Genes: LIAS

5. (No1)
   apoA1 [cytosol] + lipoyl-[ACP] [cytosol] + 0.0013889 prot_A6NK58 [extracellular] => [ACP] [cytosol] + N6-(lipoyl)lysine [cytosol]
   Genes: LIPT2

6. (No2)
   pmet_HMR_6400 [cytosol] + 0.0013889 prot_A6NK58 [extracellular] => 2 5-deoxyadenosine [cytosol] + lipoyl-[ACP] [cytosol] + 2 methionine [cytosol] + 2 PAP [cytosol]
   Genes: LIPT2

7. (No1)
   apoA1 [cytosol] + octanoyl-[ACP] [cytosol] + 0.0013889 prot_A6NK58 [extracellular] => [ACP] [cytosol] + N6-(octanoyl)lysine [cytosol]
   Genes: LIPT2

8. (No1)
   N6-(octanoyl)lysine [cytosol] + 2 H+ [cytosol] + 2 PAPS [cytosol] + 2 SAM [cytosol] + 1.213e-06 prot_O43766 [extracellular] => N6-(lipoyl)lysine [cytosol] + 2 5-deoxyadenosine [cytosol] + 2 methionine [cytosol] + 2 PAP [cytosol]
   Genes: LIAS